model_Enovogranatense_leaf (Grupo-de-Diseno-de-Productos-y-Procesos/GEMs-E.-novogranatense): Pyrimidine metabolism
Organism: an organism or community that the file does not name
59 reactions and 56 genes.
The model file names no subsystems; reactions are grouped by the subsystem or pathway that their identifiers have in BiGG, VMH, KEGG or MetaCyc, so a group may be only a fragment of its pathway.

1. UDP diphosphohydrolase, EC 3.6.1.6, 3.6.1.5
   H2O + UDP => Phosphate + 2 H+ + UMP  (cytosol)
   Genes: KAJ8755338.1 or KAJ8773762.1 or KAJ8762754.1 or KAJ8771719.1 or KAJ8774151.1 or KAJ8750033.1

2. ATP:nucleoside-phosphate phosphotransferase, EC 2.7.4.22, 2.7.4.14, 2.7.4.4
   ATP + H+ + UMP <=> ADP + UDP  (cytosol)
   Genes: KAJ8752779.1 or KAJ8755816.1 or KAJ8756042.1 or KAJ8765264.1 or KAJ8771394.1 or KAJ8771464.1 or KAJ8772112.1 or KAJ8772117.1 or KAJ8900602.1

3. Uridine 5'-monophosphate phosphohydrolase, EC 3.1.3.5
   H2O + UMP <=> Phosphate + Uridine  (cytosol)
   Genes: KAJ8756069.1 or KAJ8768335.1 or KAJ8774189.1 or KAJ8900080.1

4. Uridine ribohydrolase, EC 3.2.2.3
   H2O + Uridine <=> Uracil + beta-D-Ribofuranose  (cytosol)
   Genes: KAJ8754167.1 or KAJ8755165.1 or KAJ8899570.1

5. Orotidine-5'-phosphate carboxy-lyase, EC 4.1.1.23
   H+ + Orotidylic acid <=> CO2 + UMP  (cytosol)
   Genes: KAJ8755819.1 or KAJ8755824.1 or KAJ8756018.1

6. UDP diphosphohydrolase, EC 3.6.1.6, 3.6.1.5
   H2O + UDP <=> Phosphate + 2 H+ + UMP  (g0)
   Genes: KAJ8755338.1 or KAJ8773762.1 or KAJ8762754.1 or KAJ8771719.1 or KAJ8774151.1 or KAJ8750033.1

7. ATP:nucleoside-diphosphate phosphatransferase, EC 2.7.4.6
   ATP + UDP <=> ADP + UTP  (cytosol)
   Genes: KAJ8748821.1 or KAJ8752004.1 or KAJ8759531.1 or KAJ8760725.1 or KAJ8761720.1 or KAJ8763106.1 or KAJ8768529.1 or KAJ8768566.1 or KAJ8771278.1 or KAJ8900289.1

8. UTP diphosphohydrolase, EC 3.6.1.5, 3.6.1.15, 3.6.1.39
   H2O + UTP => Phosphate + UDP + H+  (cytosol)
   Genes: KAJ8755338.1 or KAJ8773762.1 or KAJ8771135.1 or KAJ8762754.1 or KAJ8771719.1 or KAJ8774151.1 or KAJ8750033.1

9. UTP:ammonia ligase(ADP-forming), EC 6.3.4.2
   H2O + ATP + L-Glutamine + UTP <=> ADP + Phosphate + L-Glutamate + CTP + 2 H+  (cytosol)
   Genes: KAJ8749417.1 or KAJ8756263.1 or KAJ8761178.1

10. CTP diphosphohydrolase, EC 3.6.1.5, 3.6.1.15
   H2O + CTP => Phosphate + H+ + CDP  (cytosol)
   Genes: KAJ8755338.1 or KAJ8773762.1 or KAJ8771135.1 or KAJ8762754.1 or KAJ8771719.1 or KAJ8774151.1 or KAJ8750033.1

11. ATP:CMP phosphotransferase, EC 2.7.4.14, 2.7.4.25
   ATP + CMP + H+ <=> ADP + CDP  (cytosol)
   Genes: KAJ8752779.1 or KAJ8755816.1 or KAJ8756042.1 or KAJ8771394.1 or KAJ8771464.1 or KAJ8772112.1 or KAJ8772117.1 or KAJ8900602.1

12. CDP diphosphohydrolase, EC 3.6.1.6, 3.6.1.5
   H2O + CDP => Phosphate + CMP + 2 H+  (cytosol)
   Genes: KAJ8755338.1 or KAJ8773762.1 or KAJ8762754.1 or KAJ8771719.1 or KAJ8774151.1 or KAJ8750033.1

13. ATP:nucleoside-diphosphate phosphatransferase, EC 2.7.4.6
   ATP + CDP <=> ADP + CTP  (cytosol)
   Genes: KAJ8748821.1 or KAJ8752004.1 or KAJ8759531.1 or KAJ8760725.1 or KAJ8761720.1 or KAJ8763106.1 or KAJ8768529.1 or KAJ8768566.1 or KAJ8771278.1 or KAJ8900289.1

14. ATP:nucleoside-diphosphate phosphatransferase, EC 2.7.4.6
   ATP + UDP <=> ADP + UTP  (d0)
   Genes: KAJ8748821.1 or KAJ8752004.1 or KAJ8759531.1 or KAJ8760725.1 or KAJ8761720.1 or KAJ8763106.1 or KAJ8768529.1 or KAJ8768566.1 or KAJ8771278.1 or KAJ8900289.1

15. ATP:nucleoside-diphosphate phosphatransferase, EC 2.7.4.6
   ATP + UDP <=> ADP + UTP  (m0)
   Genes: KAJ8748821.1 or KAJ8752004.1 or KAJ8759531.1 or KAJ8760725.1 or KAJ8761720.1 or KAJ8763106.1 or KAJ8768529.1 or KAJ8768566.1 or KAJ8771278.1 or KAJ8900289.1

16. ATP:nucleoside-diphosphate phosphatransferase, EC 2.7.4.6
   ATP + UDP <=> ADP + UTP  (n0)
   Genes: KAJ8748821.1 or KAJ8752004.1 or KAJ8759531.1 or KAJ8760725.1 or KAJ8761720.1 or KAJ8763106.1 or KAJ8768529.1 or KAJ8768566.1 or KAJ8771278.1 or KAJ8900289.1

17. ATP:nucleoside-diphosphate phosphatransferase, EC 2.7.4.6
   ATP + UDP <=> ADP + UTP  (compartment x0)
   Genes: KAJ8748821.1 or KAJ8752004.1 or KAJ8759531.1 or KAJ8760725.1 or KAJ8761720.1 or KAJ8763106.1 or KAJ8768529.1 or KAJ8768566.1 or KAJ8771278.1 or KAJ8900289.1

18. UTP diphosphohydrolase, EC 3.6.1.5, 3.6.1.15, 3.6.1.39
   H2O + UTP <=> Phosphate + UDP + H+  (g0)
   Genes: KAJ8755338.1 or KAJ8773762.1 or KAJ8771135.1 or KAJ8762754.1 or KAJ8771719.1 or KAJ8774151.1 or KAJ8750033.1

19. Cytidine-5'-monophosphate phosphohydrolase, EC 3.1.3.91, 3.1.3.5
   H2O + CMP <=> Phosphate + Cytidine  (cytosol)
   Genes: KAJ8756069.1 or KAJ8774189.1 or KAJ8900080.1 or KAJ8768335.1

20. CTP diphosphohydrolase, EC 3.6.1.5, 3.6.1.15
   H2O + CTP <=> Phosphate + H+ + CDP  (g0)
   Genes: KAJ8755338.1 or KAJ8773762.1 or KAJ8771135.1 or KAJ8762754.1 or KAJ8771719.1 or KAJ8774151.1 or KAJ8750033.1

21. CDP diphosphohydrolase, EC 3.6.1.6, 3.6.1.5
   H2O + CDP <=> Phosphate + CMP + 2 H+  (g0)
   Genes: KAJ8755338.1 or KAJ8773762.1 or KAJ8762754.1 or KAJ8771719.1 or KAJ8774151.1 or KAJ8750033.1

22. ATP:nucleoside-diphosphate phosphatransferase, EC 2.7.4.6
   ATP + CDP <=> ADP + CTP  (d0)
   Genes: KAJ8748821.1 or KAJ8752004.1 or KAJ8759531.1 or KAJ8760725.1 or KAJ8761720.1 or KAJ8763106.1 or KAJ8768529.1 or KAJ8768566.1 or KAJ8771278.1 or KAJ8900289.1

23. ATP:nucleoside-diphosphate phosphatransferase, EC 2.7.4.6
   ATP + CDP <=> ADP + CTP  (m0)
   Genes: KAJ8748821.1 or KAJ8752004.1 or KAJ8759531.1 or KAJ8760725.1 or KAJ8761720.1 or KAJ8763106.1 or KAJ8768529.1 or KAJ8768566.1 or KAJ8771278.1 or KAJ8900289.1

24. ATP:nucleoside-diphosphate phosphatransferase, EC 2.7.4.6
   ATP + CDP <=> ADP + CTP  (n0)
   Genes: KAJ8748821.1 or KAJ8752004.1 or KAJ8759531.1 or KAJ8760725.1 or KAJ8761720.1 or KAJ8763106.1 or KAJ8768529.1 or KAJ8768566.1 or KAJ8771278.1 or KAJ8900289.1

25. ATP:nucleoside-diphosphate phosphatransferase, EC 2.7.4.6
   ATP + CDP <=> ADP + CTP  (compartment x0)
   Genes: KAJ8748821.1 or KAJ8752004.1 or KAJ8759531.1 or KAJ8760725.1 or KAJ8761720.1 or KAJ8763106.1 or KAJ8768529.1 or KAJ8768566.1 or KAJ8771278.1 or KAJ8900289.1

26. Carbon-dioxide:L-glutamine amido-ligase (ADP-forming,, EC 6.3.5.5
   H2O + 2 ATP + L-Glutamine + H2CO3 <=> 2 ADP + Phosphate + L-Glutamate + 2 H+ + Carbamoylphosphate  (d0)
   Genes: KAJ8751398.1 or KAJ8765309.1 or KAJ8768642.1 or KAJ8769669.1

27. Carbamoyl-phosphate:L-aspartate carbamoyltransferase, EC 2.1.3.2
   L-Aspartate + Carbamoylphosphate <=> Phosphate + H+ + N-Carbamoyl-L-aspartate  (d0)
   Genes: KAJ8754858.1

28. (S)-Dihydroorotate amidohydrolase, EC 3.5.2.3
   H2O + S-Dihydroorotate <=> H+ + N-Carbamoyl-L-aspartate  (d0)
   Genes: KAJ8749207.1

29. UMP:pyrophosphate phosphoribosyltransferase, EC 2.4.2.9
   PPi + H+ + UMP <=> Uracil + PRPP  (d0)
   Genes: KAJ8747109.1 or KAJ8747137.1

30. 5,6-Dihydrouracil:NADP+ oxidoreductase, EC 1.3.1.2
   NADP + Hydrouracil <=> NADPH + H+ + Uracil  (d0)
   Genes: KAJ8753728.1

31. dCMP aminohydrolase, EC 3.5.4.12
   H2O + H+ + dCMP <=> NH3 + dUMP  (cytosol)
   Genes: KAJ8752597.1

32. dUTP nucleotidohydrolase, EC 3.6.1.23, 3.6.1.19
   H2O + dUTP <=> PPi + 2 H+ + dUMP  (cytosol)
   Genes: KAJ8752590.1

33. 5,10-Methylenetetrahydrofolate:dUMP C-methyltransferase, EC 2.1.1.45
   5-10-Methylenetetrahydrofolate + dUMP <=> dTMP + Dihydrofolate  (cytosol)
   Genes: KAJ8763448.1

34. ATP:dTMP phosphotransferase, EC 2.7.4.13, 2.7.4.9, 2.7.4.12
   ATP + H+ + dTMP <=> ADP + dTDP  (cytosol)
   Genes: KAJ8752411.1 or KAJ8749621.1

35. dTDP diphosphohydrolase, EC 3.6.1.6, 3.6.1.5
   H2O + dTDP => Phosphate + 2 H+ + dTMP  (cytosol)
   Genes: KAJ8755338.1 or KAJ8773762.1 or KAJ8762754.1 or KAJ8771719.1 or KAJ8774151.1 or KAJ8750033.1

36. ATP:nucleoside-diphosphate phosphatransferase, EC 2.7.4.6
   ATP + dTDP <=> ADP + TTP  (cytosol)
   Genes: KAJ8748821.1 or KAJ8752004.1 or KAJ8759531.1 or KAJ8760725.1 or KAJ8761720.1 or KAJ8763106.1 or KAJ8768529.1 or KAJ8768566.1 or KAJ8771278.1 or KAJ8900289.1

37. dTTP nucleotidohydrolase, EC 3.6.1.5, 3.6.1.15, 3.6.1.39
   H2O + TTP => Phosphate + H+ + dTDP  (cytosol)
   Genes: KAJ8755338.1 or KAJ8773762.1 or KAJ8771135.1 or KAJ8762754.1 or KAJ8771719.1 or KAJ8774151.1 or KAJ8750033.1

38. Orotidine-5'-phosphate:pyrophosphate phosphoribosyltransferase, EC 2.4.2.10
   PPi + H+ + Orotidylic acid <=> PRPP + Orotate  (cytosol)
   Genes: KAJ8755819.1 or KAJ8755824.1 or KAJ8756018.1

39. (S)-Dihydroorotate amidohydrolase, EC 3.5.2.3
   H2O + S-Dihydroorotate <=> H+ + N-Carbamoyl-L-aspartate  (cytosol)
   Genes: KAJ8749207.1

40. ATP:nucleoside-diphosphate phosphatransferase, EC 2.7.4.6
   ATP + dTDP <=> ADP + TTP  (d0)
   Genes: KAJ8748821.1 or KAJ8752004.1 or KAJ8759531.1 or KAJ8760725.1 or KAJ8761720.1 or KAJ8763106.1 or KAJ8768529.1 or KAJ8768566.1 or KAJ8771278.1 or KAJ8900289.1

41. ATP:nucleoside-diphosphate phosphatransferase, EC 2.7.4.6
   ATP + dTDP <=> ADP + TTP  (n0)
   Genes: KAJ8748821.1 or KAJ8752004.1 or KAJ8759531.1 or KAJ8760725.1 or KAJ8761720.1 or KAJ8763106.1 or KAJ8768529.1 or KAJ8768566.1 or KAJ8771278.1 or KAJ8900289.1

42. ATP:nucleoside-diphosphate phosphatransferase, EC 2.7.4.6
   ATP + dTDP <=> ADP + TTP  (compartment x0)
   Genes: KAJ8748821.1 or KAJ8752004.1 or KAJ8759531.1 or KAJ8760725.1 or KAJ8761720.1 or KAJ8763106.1 or KAJ8768529.1 or KAJ8768566.1 or KAJ8771278.1 or KAJ8900289.1

43. ATP:dTMP phosphotransferase, EC 2.7.4.13, 2.7.4.9, 2.7.4.12
   ATP + H+ + dTMP <=> ADP + dTDP  (m0)
   Genes: KAJ8752411.1 or KAJ8749621.1

44. ATP:nucleoside-diphosphate phosphatransferase, EC 2.7.4.6
   ATP + dTDP <=> ADP + TTP  (m0)
   Genes: KAJ8748821.1 or KAJ8752004.1 or KAJ8759531.1 or KAJ8760725.1 or KAJ8761720.1 or KAJ8763106.1 or KAJ8768529.1 or KAJ8768566.1 or KAJ8771278.1 or KAJ8900289.1

45. dTTP nucleotidohydrolase, EC 3.6.1.5, 3.6.1.15, 3.6.1.39
   H2O + TTP <=> Phosphate + H+ + dTDP  (g0)
   Genes: KAJ8755338.1 or KAJ8773762.1 or KAJ8771135.1 or KAJ8762754.1 or KAJ8771719.1 or KAJ8774151.1 or KAJ8750033.1

46. dTDP diphosphohydrolase, EC 3.6.1.6, 3.6.1.5
   H2O + dTDP <=> Phosphate + 2 H+ + dTMP  (g0)
   Genes: KAJ8755338.1 or KAJ8773762.1 or KAJ8762754.1 or KAJ8771719.1 or KAJ8774151.1 or KAJ8750033.1

47. 5,6-Dihydrouracil amidohydrolase, EC 3.5.2.2
   H2O + Hydrouracil <=> H+ + 3-Ureidopropanoate  (cytosol)
   Genes: KAJ8766790.1

48. N-Carbamoyl-beta-alanine amidohydrolase, EC 3.5.1.6
   H2O + 2 H+ + 3-Ureidopropanoate <=> CO2 + NH3 + beta-Alanine  (cytosol)
   Genes: KAJ8761078.1 or KAJ8764721.1

49. 5,6-Dihydrouracil amidohydrolase, EC 3.5.2.2
   H2O + Hydrouracil <=> H+ + 3-Ureidopropanoate  (r0)
   Genes: KAJ8766790.1

50. ATP:nucleoside-diphosphate phosphatransferase, EC 2.7.4.6
   ATP + dCDP <=> ADP + dCTP  (cytosol)
   Genes: KAJ8748821.1 or KAJ8752004.1 or KAJ8759531.1 or KAJ8760725.1 or KAJ8761720.1 or KAJ8763106.1 or KAJ8768529.1 or KAJ8768566.1 or KAJ8771278.1 or KAJ8900289.1

51. ATP:nucleoside-diphosphate phosphatransferase, EC 2.7.4.6
   ATP + dCDP <=> ADP + dCTP  (d0)
   Genes: KAJ8748821.1 or KAJ8752004.1 or KAJ8759531.1 or KAJ8760725.1 or KAJ8761720.1 or KAJ8763106.1 or KAJ8768529.1 or KAJ8768566.1 or KAJ8771278.1 or KAJ8900289.1

52. ATP:nucleoside-diphosphate phosphatransferase, EC 2.7.4.6
   ATP + dCDP <=> ADP + dCTP  (m0)
   Genes: KAJ8748821.1 or KAJ8752004.1 or KAJ8759531.1 or KAJ8760725.1 or KAJ8761720.1 or KAJ8763106.1 or KAJ8768529.1 or KAJ8768566.1 or KAJ8771278.1 or KAJ8900289.1

53. ATP:nucleoside-diphosphate phosphatransferase, EC 2.7.4.6
   ATP + dCDP <=> ADP + dCTP  (n0)
   Genes: KAJ8748821.1 or KAJ8752004.1 or KAJ8759531.1 or KAJ8760725.1 or KAJ8761720.1 or KAJ8763106.1 or KAJ8768529.1 or KAJ8768566.1 or KAJ8771278.1 or KAJ8900289.1

54. ATP:nucleoside-diphosphate phosphatransferase, EC 2.7.4.6
   ATP + dCDP <=> ADP + dCTP  (compartment x0)
   Genes: KAJ8748821.1 or KAJ8752004.1 or KAJ8759531.1 or KAJ8760725.1 or KAJ8761720.1 or KAJ8763106.1 or KAJ8768529.1 or KAJ8768566.1 or KAJ8771278.1 or KAJ8900289.1

55. ATP:nucleoside-diphosphate phosphatransferase, EC 2.7.4.6
   ATP + dUDP <=> ADP + dUTP  (cytosol)
   Genes: KAJ8748821.1 or KAJ8752004.1 or KAJ8759531.1 or KAJ8760725.1 or KAJ8761720.1 or KAJ8763106.1 or KAJ8768529.1 or KAJ8768566.1 or KAJ8771278.1 or KAJ8900289.1

56. ATP:nucleoside-diphosphate phosphatransferase, EC 2.7.4.6
   ATP + dUDP <=> ADP + dUTP  (d0)
   Genes: KAJ8748821.1 or KAJ8752004.1 or KAJ8759531.1 or KAJ8760725.1 or KAJ8761720.1 or KAJ8763106.1 or KAJ8768529.1 or KAJ8768566.1 or KAJ8771278.1 or KAJ8900289.1

57. ATP:nucleoside-diphosphate phosphatransferase, EC 2.7.4.6
   ATP + dUDP <=> ADP + dUTP  (m0)
   Genes: KAJ8748821.1 or KAJ8752004.1 or KAJ8759531.1 or KAJ8760725.1 or KAJ8761720.1 or KAJ8763106.1 or KAJ8768529.1 or KAJ8768566.1 or KAJ8771278.1 or KAJ8900289.1

58. ATP:nucleoside-diphosphate phosphatransferase, EC 2.7.4.6
   ATP + dUDP <=> ADP + dUTP  (n0)
   Genes: KAJ8748821.1 or KAJ8752004.1 or KAJ8759531.1 or KAJ8760725.1 or KAJ8761720.1 or KAJ8763106.1 or KAJ8768529.1 or KAJ8768566.1 or KAJ8771278.1 or KAJ8900289.1

59. ATP:nucleoside-diphosphate phosphatransferase, EC 2.7.4.6
   ATP + dUDP <=> ADP + dUTP  (compartment x0)
   Genes: KAJ8748821.1 or KAJ8752004.1 or KAJ8759531.1 or KAJ8760725.1 or KAJ8761720.1 or KAJ8763106.1 or KAJ8768529.1 or KAJ8768566.1 or KAJ8771278.1 or KAJ8900289.1

Genes: KAJ8755338.1, KAJ8773762.1, KAJ8762754.1, KAJ8771719.1, KAJ8774151.1, KAJ8750033.1, KAJ8748821.1, KAJ8752004.1, KAJ8759531.1, KAJ8760725.1, KAJ8761720.1, KAJ8763106.1, KAJ8768529.1, KAJ8768566.1, KAJ8771278.1, KAJ8900289.1, KAJ8752779.1, KAJ8755816.1, KAJ8756042.1, KAJ8765264.1, KAJ8771394.1, KAJ8771464.1, KAJ8772112.1, KAJ8772117.1, KAJ8900602.1, KAJ8771135.1, KAJ8756069.1, KAJ8774189.1, KAJ8900080.1, KAJ8768335.1, KAJ8749417.1, KAJ8756263.1, KAJ8761178.1, KAJ8751398.1, KAJ8765309.1, KAJ8768642.1, KAJ8769669.1, KAJ8761078.1, KAJ8764721.1, KAJ8755819.1, KAJ8755824.1, KAJ8756018.1, KAJ8747109.1, KAJ8747137.1, KAJ8753728.1, KAJ8754858.1, KAJ8752597.1, KAJ8749207.1, KAJ8752411.1, KAJ8749621.1, KAJ8752590.1, KAJ8763448.1, KAJ8766790.1, KAJ8754167.1, KAJ8755165.1, KAJ8899570.1